One subsystem of P. vulgatus H1 (complicatedZ/CGP), a genome-scale metabolic model of an organism or community that the file does not name: 13 reactions and 14 genes.
The model file names no subsystems; reactions are grouped by the subsystem or pathway that their identifiers have in BiGG, VMH, KEGG or MetaCyc, so a group may be only a fragment of its pathway.

reaction | equation | compartment | EC | gene rule | PMID
D-Fructose 1-phosphate D-glyceraldehyde-3-phosphate-lyase | D-fructose-1-phosphate <-> Glycerone-phosphate + D-Glyceraldehyde | cytosol | 4.1.2.13 | LICJLMOO_03228 | -
L-Rhamnulose-1-phosphate lactaldehyde-lyase | L-Rhamnulose 1-phosphate <-> Glycerone-phosphate + L-Lactaldehyde | cytosol | 4.1.2.19 | LICJLMOO_00358 | -
GDP-L-fucose:NADP+ 4-oxidoreductase (3,5-epimerizing) | NADP + GDP-L-fucose <-> NADPH + H+ + GDP-4-dehydro-D-rhamnose | cytosol | 1.1.1.271 | LICJLMOO_02284 or LICJLMOO_03432 | -
D-Glucitol:NAD+ 2-oxidoreductase | NAD + Sorbitol <-> NADH + H+ + D-Fructose | cytosol | 1.1.1.124, 1.1.1.138, 1.1.1.14 | LICJLMOO_03028 | -
L-fucose aldose-ketose-isomerase | L-Fucose <-> L-Fuculose | cytosol | 5.3.1.25, 5.3.1.3 | LICJLMOO_00692 | -
L-Rhamnose ketol-isomerase | L-Rhamnose <-> L-Rhamnulose | cytosol | 5.3.1.14 | LICJLMOO_00360 | -
ATP:L-rhamnulose 1-phosphotransferase | ATP + L-Rhamnulose -> ADP + H+ + L-Rhamnulose 1-phosphate | cytosol | 2.7.1.5 | LICJLMOO_00361 | -
L-Rhamnose ketol-isomerase | beta-L-Rhamnose <-> L-Rhamnulose | cytosol | 5.3.1.14 | LICJLMOO_00360 | -
L-Rhamnose ketol-isomerase | alpha-L-Rhamnose <-> L-Rhamnulose | cytosol | 5.3.1.14 | LICJLMOO_00360 | -
D-Mannose 6-phosphate 1,6-phosphomutase | D-mannose-6-phosphate <-> D-Mannose1-phosphate | cytosol | 5.4.2.8 | LICJLMOO_01092 | -
GTP:alpha-D-mannose-1-phosphate guanylyltransferase | GTP + D-Mannose1-phosphate -> PPi + GDP-mannose | cytosol | 2.7.7.13 | LICJLMOO_00764 or LICJLMOO_03431 or LICJLMOO_02286 | -
GDP-mannose 4,6-hydro-lyase (GDP-4-dehydro-6-deoxy-D-mannose-forming) | GDP-mannose -> H2O + GDP-4-dehydro-D-rhamnose | cytosol | 4.2.1.47 | LICJLMOO_02285 or LICJLMOO_03433 | -
GDP:D-mannose-1-phosphate guanylyltransferase | GDP + D-Mannose1-phosphate -> Phosphate + GDP-mannose | cytosol | 2.7.7.22 | LICJLMOO_00764 or LICJLMOO_03431 or LICJLMOO_02286 | -

Genes: LICJLMOO_02285, LICJLMOO_03433, LICJLMOO_00764, LICJLMOO_03431, LICJLMOO_02286, LICJLMOO_00361, LICJLMOO_03228, LICJLMOO_02284, LICJLMOO_03432, LICJLMOO_03028, LICJLMOO_00692, LICJLMOO_00360, LICJLMOO_00358, LICJLMOO_01092

Subsystem: Fructose and mannose metabolism